One subsystem of BPE_RA6 (Devlin-Moyer/macaw), a genome-scale metabolic model of an organism or community that the file does not name: 5 reactions and 6 genes.

reaction | equation | compartment | EC | gene rule | PMID
rxn03724 | Ethylbenzene <=> 2 H+ + Styrene | system | 1.14.12.12 | BP0586 | -
rxn11656 | NADH + Oxygen + H+ + Ethylbenzene <=> H2O + NAD+ + (S)-1-Phenylethanol | system | 1.14.12.12 | BP0586 | -
rxn11657 | NADH + Oxygen + H+ + (S)-1-Phenylethanol <=> 2 H2O + NAD+ + Acetophenone | system | 1.14.12.12 | BP0586 | -
rxn03727 | Oxygen + 2 Acetophenone <=> 2 2-Hydroxyacetophenone | system | 1.14.12.12 | BP0586 | -
rxn03796 | CoA + Benzoylacetyl-CoA <=> Acetyl-CoA + Benzoyl-CoA | system | 2.3.1.16, 2.3.1.- | BP2059 or BP0668 or BP2099 or BP1784 or BP2557 | -

Genes: BP0586, BP2059, BP0668, BP2099, BP1784, BP2557

Subsystem: Ethylbenzene degradation